A KEGG organism pathway
Organism: Thauera aminoaromatica (Prokaryotes > Bacteria > Betaproteobacteria > Thauera) (part 2 of 2)
Derived from the reference map by orthology, which does not show that the pathway is active here.

Reaction sequence 13 (genes listed for only part of it)
(9) Enoylpimeloyl-[acp] methyl ester => Pimeloyl-[acyl-carrier protein] methyl ester. Enoylpimeloyl-[acp] methyl ester + NADPH + H+ <=> Pimeloyl-[acyl-carrier protein] methyl ester + NADP+ (R10122, EC 1.3.1.10). Catalysed by enoyl-[acyl-carrier protein] reductase I: Tmz1t_1674, Tmz1t_2643.
(10) Pimeloyl-[acyl-carrier protein] methyl ester => Pimeloyl-[acyl-carrier protein]. Reaction R09725. No gene is listed for this step.

Reaction sequence 14 (genes listed for only part of it)
(1) GTP => 2,5-Diamino-6-(5-phospho-D-ribosylamino)pyrimidin-4(3H)-one. GTP + 4 H2O <=> Formate + 2,5-Diamino-6-(5-phospho-D-ribosylamino)pyrimidin-4(3H)-one + 2 Orthophosphate (R00425, EC 3.5.4.25). Catalysed by GTP cyclohydrolase II: Tmz1t_2460; 3,4-dihydroxy 2-butanone 4-phosphate synthase / GTP cyclohydrolase II: Tmz1t_3917.
(2) 2,5-Diamino-6-(5-phospho-D-ribosylamino)pyrimidin-4(3H)-one => 5-Amino-6-(5'-phosphoribosylamino)uracil. 2,5-Diamino-6-(5-phospho-D-ribosylamino)pyrimidin-4(3H)-one + H2O <=> 5-Amino-6-(5'-phosphoribosylamino)uracil + Ammonia (R03459, EC 3.5.4.26). Catalysed by diaminohydroxyphosphoribosylaminopyrimidine deaminase / 5-amino-6-(5-phosphoribosylamino)uracil reductase: Tmz1t_1549, Tmz1t_2459.
(3) 5-Amino-6-(5'-phosphoribosylamino)uracil => 5-Amino-6-(5'-phospho-D-ribitylamino)uracil. 5-Amino-6-(5'-phospho-D-ribitylamino)uracil + NADP+ <=> 5-Amino-6-(5'-phosphoribosylamino)uracil + NADPH + H+ (R03458, EC 1.1.1.193). Catalysed by diaminohydroxyphosphoribosylaminopyrimidine deaminase / 5-amino-6-(5-phosphoribosylamino)uracil reductase: Tmz1t_1549, Tmz1t_2459.
(4) 5-Amino-6-(5'-phospho-D-ribitylamino)uracil => 5-Amino-6-(1-D-ribitylamino)uracil. Reaction R07280. No gene is listed for this step.
(5) New starting compound: D-Ribulose 5-phosphate => L-3,4-Dihydroxybutan-2-one 4-phosphate. D-Ribulose 5-phosphate <=> L-3,4-Dihydroxybutan-2-one 4-phosphate + Formate (R07281, EC 4.1.99.12). Catalysed by 3,4-dihydroxy 2-butanone 4-phosphate synthase / GTP cyclohydrolase II: Tmz1t_3917.
(6) 5-Amino-6-(1-D-ribitylamino)uracil + L-3,4-Dihydroxybutan-2-one 4-phosphate => 6,7-Dimethyl-8-(D-ribityl)lumazine. 5-Amino-6-(1-D-ribitylamino)uracil + L-3,4-Dihydroxybutan-2-one 4-phosphate <=> 6,7-Dimethyl-8-(D-ribityl)lumazine + 2 H2O + Orthophosphate (R04457, EC 2.5.1.78). Catalysed by 6,7-dimethyl-8-ribityllumazine synthase: Tmz1t_3918.
(7) 6,7-Dimethyl-8-(D-ribityl)lumazine => Riboflavin. 2 6,7-Dimethyl-8-(D-ribityl)lumazine <=> Riboflavin + 5-Amino-6-(1-D-ribitylamino)uracil (R00066, EC 2.5.1.9). Catalysed by riboflavin synthase: Tmz1t_3916.
(8) Riboflavin => FMN. ATP + Riboflavin <=> ADP + FMN (R00549, EC 2.7.1.26). Catalysed by riboflavin kinase / FMN adenylyltransferase: Tmz1t_1782.
(9) FMN => FAD. ATP + FMN <=> Diphosphate + FAD (R00161, EC 2.7.7.2). Catalysed by riboflavin kinase / FMN adenylyltransferase: Tmz1t_1782.

Reaction sequence 15 (genes listed for only part of it)
(1) Uroporphyrinogen III => Precorrin 2. Reaction R03194 (Tmz1t_2619, Tmz1t_3751, Tmz1t_1439), as in step 1 of reaction sequence 12.
(2) Precorrin 2 => Precorrin 3A. S-Adenosyl-L-methionine + Precorrin 2 <=> S-Adenosyl-L-homocysteine + Precorrin 3A + H+ (R03948, EC 2.1.1.130). Catalysed by precorrin-2/cobalt-factor-2 C20-methyltransferase: Tmz1t_3742.
(3) Precorrin 3A => Precorrin 3B. Reaction R05217. No gene is listed for this step.
(4) Precorrin 3B => Precorrin 4. S-Adenosyl-L-methionine + Precorrin 3B <=> S-Adenosyl-L-homocysteine + Precorrin 4 (R05180, EC 2.1.1.131). Catalysed by precorrin-3B C17-methyltransferase / cobalt-factor III methyltransferase: Tmz1t_3744.
(5) Precorrin 4 => Precorrin 5. S-Adenosyl-L-methionine + Precorrin 4 <=> S-Adenosyl-L-homocysteine + Precorrin 5 (R05181, EC 2.1.1.133). Catalysed by precorrin-4/cobalt-precorrin-4 C11-methyltransferase: Tmz1t_3737.
(6) Precorrin 5 => Precorrin 6X. Reaction R05219. No gene is listed for this step.
(7) Precorrin 6X => Precorrin 6Y. Reaction R05150. No gene is listed for this step.
(8) Precorrin 6Y => Precorrin 8X. 2 S-Adenosyl-L-methionine + Precorrin 6Y <=> 2 S-Adenosyl-L-homocysteine + Precorrin 8X + CO2 (R05149, EC 2.1.1.132). Catalysed by precorrin-6B C5,15-methyltransferase / cobalt-precorrin-6B C5,C15-methyltransferase: Tmz1t_3741.
(9) Precorrin 8X <=> Hydrogenobyrinate (R05177, EC 5.4.99.61). Catalysed by precorrin-8X/cobalt-precorrin-8 methylmutase: Tmz1t_3739.
(10) Hydrogenobyrinate => Hydrogenobyrinate a,c diamide. Hydrogenobyrinate + 2 L-Glutamine + 2 ATP + 2 H2O <=> Hydrogenobyrinate a,c diamide + 2 Orthophosphate + 2 L-Glutamate + 2 ADP (R05224, EC 6.3.5.9). Catalysed by cobyrinic acid a,c-diamide synthase: Tmz1t_3750.
(11) Hydrogenobyrinate a,c diamide => Cob(II)yrinate a,c diamide. Hydrogenobyrinate a,c diamide + Cobalt ion + ATP + H2O <=> Cob(II)yrinate a,c diamide + Orthophosphate + ADP + H+ (R05227, EC 6.6.1.2). Catalysed by cobaltochelatase CobS: Tmz1t_0222; cobaltochelatase CobT: Tmz1t_0221.

Reaction sequence 16 (genes listed for only part of it)
(1) GTP => 2,5-Diamino-6-(5-phospho-D-ribosylamino)pyrimidin-4(3H)-one. Reaction R00425 (Tmz1t_2460, Tmz1t_3917), as in step 1 of reaction sequence 14.
(2) 2,5-Diamino-6-(5-phospho-D-ribosylamino)pyrimidin-4(3H)-one => Dihydroneopterin phosphate. Reaction R11072. No gene is listed for this step.
(3) Dihydroneopterin phosphate => 7,8-Dihydroneopterin. Reaction R04621. No gene is listed for this step.
(4) 7,8-Dihydroneopterin => 6-(Hydroxymethyl)-7,8-dihydropterin. 7,8-Dihydroneopterin <=> Glycolaldehyde + 6-(Hydroxymethyl)-7,8-dihydropterin (R03504, EC 4.1.2.25). Catalysed by 7,8-dihydroneopterin aldolase/epimerase/oxygenase: Tmz1t_1194.
(5) 6-(Hydroxymethyl)-7,8-dihydropterin => 6-Hydroxymethyl-7,8-dihydropterin diphosphate. ATP + 6-(Hydroxymethyl)-7,8-dihydropterin <=> AMP + 6-Hydroxymethyl-7,8-dihydropterin diphosphate (R03503, EC 2.7.6.3). Catalysed by 2-amino-4-hydroxy-6-hydroxymethyldihydropteridine diphosphokinase: Tmz1t_2763.
(6) From the product of step 4: 6-(Hydroxymethyl)-7,8-dihydropterin => Dihydropteroate. 6-(Hydroxymethyl)-7,8-dihydropterin + 4-Aminobenzoate <=> Dihydropteroate + H2O (R03066, EC 2.5.1.15). Catalysed by dihydropteroate synthase: Tmz1t_1737.
(7) From the product of step 5: 6-Hydroxymethyl-7,8-dihydropterin diphosphate => Dihydropteroate. 6-Hydroxymethyl-7,8-dihydropterin diphosphate + 4-Aminobenzoate <=> Diphosphate + Dihydropteroate (R03067, EC 2.5.1.15). Catalysed by dihydropteroate synthase: Tmz1t_1737.
(8) Dihydropteroate => Dihydrofolate. ATP + Dihydropteroate + L-Glutamate <=> ADP + Orthophosphate + Dihydrofolate (R02237, EC 6.3.2.12, 6.3.2.17). Catalysed by dihydrofolate synthase / folylpolyglutamate synthase: Tmz1t_3059.
(9) Dihydrofolate <=> Tetrahydrofolate. Tetrahydrofolate + NAD+ <=> Dihydrofolate + NADH + H+ (R00936, EC 1.5.1.3). Catalysed by dihydrofolate reductase: Tmz1t_1591. Alternatively: Tetrahydrofolate + NADP+ <=> Dihydrofolate + NADPH + H+ (R00939, EC 1.5.1.3). Catalysed by dihydrofolate reductase: Tmz1t_1591.

Reaction sequence 17
(1) L-Glutamine => Carbamoyl phosphate. 2 ATP + L-Glutamine + HCO3- + H2O <=> 2 ADP + Orthophosphate + L-Glutamate + Carbamoyl phosphate (R00575, EC 6.3.5.5). Catalysed by carbamoyl-phosphate synthase large subunit: Tmz1t_1732; carbamoyl-phosphate synthase small subunit: Tmz1t_1731.
(2) Carbamoyl phosphate => N-Carbamoyl-L-aspartate. Carbamoyl phosphate + L-Aspartate <=> Orthophosphate + N-Carbamoyl-L-aspartate (R01397, EC 2.1.3.2). Catalysed by aspartate carbamoyltransferase catalytic subunit: Tmz1t_3698.
(3) N-Carbamoyl-L-aspartate => (S)-Dihydroorotate. (S)-Dihydroorotate + H2O <=> N-Carbamoyl-L-aspartate (R01993, EC 3.5.2.3). Catalysed by dihydroorotase: Tmz1t_3438, Tmz1t_3699.
(4) (S)-Dihydroorotate => Orotate. (S)-Dihydroorotate + Quinone <=> Orotate + Hydroquinone (R01868, EC 1.3.5.2). Catalysed by dihydroorotate dehydrogenase: Tmz1t_2593.
(5) Orotate + 5-Phospho-alpha-D-ribose 1-diphosphate => Orotidine 5'-phosphate. Orotidine 5'-phosphate + Diphosphate <=> Orotate + 5-Phospho-alpha-D-ribose 1-diphosphate (R01870, EC 2.4.2.10). Catalysed by orotate phosphoribosyltransferase: Tmz1t_0686.
(6) Orotidine 5'-phosphate => UMP. Orotidine 5'-phosphate <=> UMP + CO2 (R00965, EC 4.1.1.23). Catalysed by orotidine-5'-phosphate decarboxylase: Tmz1t_0825.

Reaction sequence 18 (genes listed for only part of it)
(1) D-Erythrose 4-phosphate <=> 4-Phospho-D-erythronate. D-Erythrose 4-phosphate + NAD+ + H2O <=> 4-Phospho-D-erythronate + NADH + H+ (R01825, EC 1.2.1.72). Catalysed by D-erythrose 4-phosphate dehydrogenase: Tmz1t_2599.
(2) 4-Phospho-D-erythronate <=> 2-Oxo-3-hydroxy-4-phosphobutanoate. Reaction R04210. No gene is listed for this step.
(3) 2-Oxo-3-hydroxy-4-phosphobutanoate <=> O-Phospho-4-hydroxy-L-threonine. O-Phospho-4-hydroxy-L-threonine + 2-Oxoglutarate <=> 2-Oxo-3-hydroxy-4-phosphobutanoate + L-Glutamate (R05085, EC 2.6.1.52). Catalysed by phosphoserine aminotransferase: Tmz1t_2839, Tmz1t_3040.
(4) O-Phospho-4-hydroxy-L-threonine => 2-Amino-3-oxo-4-phosphonooxybutyrate. O-Phospho-4-hydroxy-L-threonine + NAD+ <=> 2-Amino-3-oxo-4-phosphonooxybutyrate + NADH + H+ (R05681, EC 1.1.1.262). Catalysed by 4-hydroxythreonine-4-phosphate dehydrogenase: Tmz1t_1456.
(5) 2-Amino-3-oxo-4-phosphonooxybutyrate => 3-Amino-2-oxopropyl phosphate. 2-Amino-3-oxo-4-phosphonooxybutyrate <=> 3-Amino-2-oxopropyl phosphate + CO2 (R07406, EC 1.1.1.262). Catalysed by 4-hydroxythreonine-4-phosphate dehydrogenase: Tmz1t_1456.
(6) 3-Amino-2-oxopropyl phosphate => Pyridoxine phosphate. 3-Amino-2-oxopropyl phosphate + 1-Deoxy-D-xylulose 5-phosphate <=> Pyridoxine phosphate + Orthophosphate + 2 H2O (R05838, EC 2.6.99.2). Catalysed by pyridoxine 5-phosphate synthase: Tmz1t_2309.
(7) Pyridoxine phosphate => Pyridoxal phosphate. Pyridoxine phosphate + Oxygen <=> Hydrogen peroxide + Pyridoxal phosphate (R00278, EC 1.4.3.5). Catalysed by pyridoxamine 5'-phosphate oxidase: Tmz1t_3586.

Reaction sequence 19 (genes listed for only part of it)
(1) Sulfur-carrier protein => Adenylyl-[sulfur-carrier protein]. Reaction R07459. No gene is listed for this step.
(2) Adenylyl-[sulfur-carrier protein] => Thiocarboxy-[sulfur-carrier protein]. Reaction R07461. No gene is listed for this step.
(3) New starting compound: L-Tyrosine => Iminoglycine. Reaction R10246. No gene is listed for this step.
(4) 1-Deoxy-D-xylulose 5-phosphate + Iminoglycine + Thiocarboxy-[sulfur-carrier protein] => 2-[(2R,5Z)-2-Carboxy-4-methylthiazol-5(2H)-ylidene]ethyl phosphate. 1-Deoxy-D-xylulose 5-phosphate + Iminoglycine + Thiocarboxy-[sulfur-carrier protein] <=> 2-[(2R,5Z)-2-Carboxy-4-methylthiazol-5(2H)-ylidene]ethyl phosphate + Sulfur-carrier protein + 2 H2O (R10247, EC 2.8.1.10). Catalysed by thiazole synthase: Tmz1t_4064.
(5) 2-[(2R,5Z)-2-Carboxy-4-methylthiazol-5(2H)-ylidene]ethyl phosphate => 2-(2-Carboxy-4-methylthiazol-5-yl)ethyl phosphate. Reaction R09977. No gene is listed for this step.
(6) New starting compound: Aminoimidazole ribotide => 4-Amino-2-methyl-5-(phosphooxymethyl)pyrimidine. Aminoimidazole ribotide + S-Adenosyl-L-methionine <=> 4-Amino-2-methyl-5-(phosphooxymethyl)pyrimidine + 5'-Deoxyadenosine + L-Methionine + Formate + CO (R03472, EC 4.1.99.17). Catalysed by phosphomethylpyrimidine synthase: Tmz1t_3464.
(7) 4-Amino-2-methyl-5-(phosphooxymethyl)pyrimidine => 4-Amino-5-hydroxymethyl-2-methylpyrimidine diphosphate. ATP + 4-Amino-2-methyl-5-(phosphooxymethyl)pyrimidine <=> ADP + 4-Amino-5-hydroxymethyl-2-methylpyrimidine diphosphate (R04509, EC 2.7.4.7). Catalysed by hydroxymethylpyrimidine/phosphomethylpyrimidine kinase: Tmz1t_3463, Tmz1t_3686.
(8) 4-Amino-5-hydroxymethyl-2-methylpyrimidine diphosphate + 2-(2-Carboxy-4-methylthiazol-5-yl)ethyl phosphate => Thiamin monophosphate. 4-Amino-5-hydroxymethyl-2-methylpyrimidine diphosphate + 2-(2-Carboxy-4-methylthiazol-5-yl)ethyl phosphate <=> Thiamin monophosphate + Diphosphate + CO2 (R10712, EC 2.5.1.3). Catalysed by thiamine-phosphate pyrophosphorylase: Tmz1t_3685.
(9) Thiamin monophosphate => Thiamin diphosphate. ATP + Thiamin monophosphate <=> ADP + Thiamin diphosphate (R00617, EC 2.7.4.16). Catalysed by thiamine-monophosphate kinase: Tmz1t_0714.

Reaction sequence 20 (genes listed for only part of it)
(1) L-Valine <=> 3-Methyl-2-oxobutanoic acid. L-Valine + 2-Oxoglutarate <=> 3-Methyl-2-oxobutanoic acid + L-Glutamate (R01214, EC 2.6.1.42). Catalysed by branched-chain amino acid aminotransferase: Tmz1t_1209.
(2) 3-Methyl-2-oxobutanoic acid => 2-Dehydropantoate. 5,10-Methylenetetrahydrofolate + 3-Methyl-2-oxobutanoic acid + H2O <=> Tetrahydrofolate + 2-Dehydropantoate (R01226, EC 2.1.2.11). Catalysed by 3-methyl-2-oxobutanoate hydroxymethyltransferase: Tmz1t_2766.
(3) 2-Dehydropantoate => (R)-Pantoate. (R)-Pantoate + NADP+ <=> 2-Dehydropantoate + NADPH + H+ (R02472, EC 1.1.1.169). Catalysed by 2-dehydropantoate 2-reductase: Tmz1t_2874.
(4) New starting compound: L-Aspartate => beta-Alanine. Reaction R00489. No gene is listed for this step.
(5) (R)-Pantoate + beta-Alanine => Pantothenate. ATP + (R)-Pantoate + beta-Alanine <=> AMP + Diphosphate + Pantothenate (R02473, EC 6.3.2.1). Catalysed by pantoate--beta-alanine ligase: Tmz1t_2767.

Reaction sequence 21 (genes listed for only part of it)
(1) Tetrahydrofolate => 5,10-Methylenetetrahydrofolate. 5,10-Methylenetetrahydrofolate + Glycine + H2O <=> Tetrahydrofolate + L-Serine (R00945, EC 2.1.2.1). Catalysed by glycine hydroxymethyltransferase: Tmz1t_0981, Tmz1t_1551.
(2) 5,10-Methylenetetrahydrofolate <=> 5,10-Methenyltetrahydrofolate. 5,10-Methylenetetrahydrofolate + NADP+ <=> 5,10-Methenyltetrahydrofolate + NADPH (R01220, EC 1.5.1.5). Catalysed by methylenetetrahydrofolate dehydrogenase (NADP+) / methenyltetrahydrofolate cyclohydrolase: Tmz1t_3190.
(3) 5,10-Methenyltetrahydrofolate <=> 10-Formyltetrahydrofolate. 5,10-Methenyltetrahydrofolate + H2O <=> 10-Formyltetrahydrofolate + H+ (R01655, EC 3.5.4.9). Catalysed by methylenetetrahydrofolate dehydrogenase (NADP+) / methenyltetrahydrofolate cyclohydrolase: Tmz1t_3190.
(4) 10-Formyltetrahydrofolate => Tetrahydrofolate. Reaction R00943. No gene is listed for this step.

Further reactions
* 1,4-Dihydroxy-2-naphthoate + all-trans-Polyprenyl diphosphate => Demethylmenaquinol. all-trans-Polyprenyl diphosphate + 1,4-Dihydroxy-2-naphthoate <=> Demethylmenaquinol + Diphosphate + CO2 (R10757, EC 2.5.1.74). Catalysed by 1,4-dihydroxy-2-naphthoate polyprenyltransferase: Tmz1t_0177.
* Demethylmenaquinol => Menaquinol. Demethylmenaquinol + S-Adenosyl-L-methionine <=> Menaquinol + S-Adenosyl-L-homocysteine (R09736, EC 2.1.1.163). Catalysed by demethylmenaquinone methyltransferase / 2-methoxy-6-polyprenyl-1,4-benzoquinol methylase: Tmz1t_0219.
* Coproporphyrin III => Fe-coproporphyrin III. Fe-coproporphyrin III + 2 H+ <=> Coproporphyrin III + Fe2+ (R11329, EC 4.99.1.9). Catalysed by protoporphyrin/coproporphyrin ferrochelatase: Tmz1t_1723.
* D-Glucose 1-phosphate => UDP-glucose. UTP + D-Glucose 1-phosphate <=> Diphosphate + UDP-glucose (R00289, EC 2.7.7.9). Catalysed by UTP--glucose-1-phosphate uridylyltransferase: Tmz1t_2189.
* UDP-glucose => UDP-glucuronate. UDP-glucose + H2O + 2 NAD+ <=> UDP-glucuronate + 2 NADH + 2 H+ (R00286, EC 1.1.1.22). Catalysed by UDPglucose 6-dehydrogenase: Tmz1t_1121, Tmz1t_1858.
* Dethiobiotin => Biotin. Dethiobiotin + Sulfur donor + 2 S-Adenosyl-L-methionine + 2 e- + 2 H+ <=> Biotin + 2 L-Methionine + 2 5'-Deoxyadenosine (R01078, EC 2.8.1.6). Catalysed by biotin synthase: Tmz1t_1536.
* Siroheme => 12,18-Didecarboxysiroheme. Siroheme <=> 12,18-Didecarboxysiroheme + 2 CO2 (R12000, EC 4.1.1.111). Catalysed by siroheme decarboxylase: Tmz1t_2610, Tmz1t_2611, Tmz1t_2612.
* Chorismate => 4-Amino-4-deoxychorismate. Chorismate + L-Glutamine <=> 4-Amino-4-deoxychorismate + L-Glutamate (R01716, EC 2.6.1.85). Catalysed by para-aminobenzoate synthetase / 4-amino-4-deoxychorismate lyase: Tmz1t_2844.
* 4-Amino-4-deoxychorismate => 4-Aminobenzoate. 4-Amino-4-deoxychorismate <=> 4-Aminobenzoate + Pyruvate (R05553, EC 4.1.3.38). Catalysed by para-aminobenzoate synthetase / 4-amino-4-deoxychorismate lyase: Tmz1t_2844.
* Phylloquinone => Phylloquinol. Phylloquinone + NADH + H+ <=> Phylloquinol + NAD+ (R03816, EC 1.6.5.2). Catalysed by NAD(P)H dehydrogenase (quinone): Tmz1t_2779.
* Heme => Heme O. Heme + H2O + trans,trans-Farnesyl diphosphate <=> Heme O + Diphosphate (R07411, EC 2.5.1.141). Catalysed by heme o synthase: Tmz1t_1046.
* Heme O => Heme A. Heme O + H2O + 2 Acceptor <=> Heme A + 2 Reduced acceptor (R07412, EC 1.17.99.9). Catalysed by heme a synthase: Tmz1t_1045.
* GTP => 7,8-Dihydroneopterin 3'-triphosphate. GTP + H2O <=> 7,8-Dihydroneopterin 3'-triphosphate + Formate (R00424, EC 3.5.4.16). Catalysed by GTP cyclohydrolase IA: Tmz1t_1672; GTP cyclohydrolase IB: Tmz1t_1052, Tmz1t_1773.
* 7,8-Dihydroneopterin 3'-triphosphate => 6-Pyruvoyltetrahydropterin. 7,8-Dihydroneopterin 3'-triphosphate <=> 6-Pyruvoyltetrahydropterin + Triphosphate (R04286, EC 4.2.3.12). Catalysed by 6-pyruvoyltetrahydropterin/6-carboxytetrahydropterin synthase: Tmz1t_1829.
* 4-Methyl-5-(2-phosphooxyethyl)thiazole + 4-Amino-5-hydroxymethyl-2-methylpyrimidine diphosphate => Thiamin monophosphate. 4-Amino-5-hydroxymethyl-2-methylpyrimidine diphosphate + 4-Methyl-5-(2-phosphooxyethyl)thiazole <=> Diphosphate + Thiamin monophosphate (R03223, EC 2.5.1.3). Catalysed by thiamine-phosphate pyrophosphorylase: Tmz1t_3685.
* Menaquinone => Menaquinol. Menaquinone + H+ + NADH <=> Menaquinol + NAD+ (R02964, EC 1.6.5.2). Catalysed by NAD(P)H dehydrogenase (quinone): Tmz1t_2779.
* NAD+ => NADP+. ATP + NAD+ <=> ADP + NADP+ (R00104, EC 2.7.1.23). Catalysed by NAD+ kinase: Tmz1t_1725.
* Dihydrofolate <=> Folate. Dihydrofolate + NAD+ <=> Folate + NADH + H+ (R02235, EC 1.5.1.3). Catalysed by dihydrofolate reductase: Tmz1t_1591.
* Folate => Tetrahydrofolate. Tetrahydrofolate + 2 NAD+ <=> Folate + 2 NADH + 2 H+ (R00937, EC 1.5.1.3). Catalysed by dihydrofolate reductase: Tmz1t_1591.
* Tetrahydrofolate <=> THF-L-glutamate. ATP + Tetrahydrofolate + L-Glutamate <=> ADP + Orthophosphate + THF-L-glutamate (R00942, EC 6.3.2.17). Catalysed by dihydrofolate synthase / folylpolyglutamate synthase: Tmz1t_3059.
* Folate => Tetrahydrofolate. Tetrahydrofolate + 2 NADP+ <=> Folate + 2 NADPH + 2 H+ (R00940, EC 1.5.1.3). Catalysed by dihydrofolate reductase: Tmz1t_1591.
* Dihydrofolate <=> Folate. Dihydrofolate + NADP+ <=> Folate + NADPH + H+ (R02236, EC 1.5.1.3). Catalysed by dihydrofolate reductase: Tmz1t_1591.
* UDP-glucuronate <=> UDP-D-galacturonate (R01385, EC 5.1.3.6). Catalysed by UDP-glucuronate 4-epimerase: Tmz1t_3455.
* 4-Amino-5-hydroxymethyl-2-methylpyrimidine => 4-Amino-2-methyl-5-(phosphooxymethyl)pyrimidine. ATP + 4-Amino-5-hydroxymethyl-2-methylpyrimidine <=> ADP + 4-Amino-2-methyl-5-(phosphooxymethyl)pyrimidine (R03471, EC 2.7.1.49). Catalysed by hydroxymethylpyrimidine/phosphomethylpyrimidine kinase: Tmz1t_3463, Tmz1t_3686.
* Enzyme N6-(dihydrolipoyl)lysine <=> Enzyme N6-(lipoyl)lysine. Enzyme N6-(dihydrolipoyl)lysine + NAD+ <=> Enzyme N6-(lipoyl)lysine + NADH + H+ (R07618, EC 1.8.1.4). Catalysed by dihydrolipoyl dehydrogenase: Tmz1t_2542, Tmz1t_3197.
* L-Methionine => S-Adenosyl-L-methionine. Orthophosphate + Diphosphate + S-Adenosyl-L-methionine <=> ATP + L-Methionine + H2O (R00177, EC 2.5.1.6). Catalysed by S-adenosylmethionine synthetase: Tmz1t_3840.
* Cob(I)alamin => Cobamide coenzyme. ATP + Cob(I)alamin <=> Triphosphate + Cobamide coenzyme (R01492, EC 2.5.1.17). Catalysed by cob(I)alamin adenosyltransferase: Tmz1t_1568; cob(I)alamin adenosyltransferase: Tmz1t_3752.
* Biopterin => Tetrahydrobiopterin. Tetrahydrobiopterin + 2 NADP+ <=> Biopterin + 2 NADPH + 2 H+ (R01812, EC 1.5.1.33). Catalysed by pteridine reductase: Tmz1t_0696.
* L-Cysteine => [Enzyme]-S-sulfanylcysteine. [Enzyme]-cysteine + L-Cysteine <=> [Enzyme]-S-sulfanylcysteine + L-Alanine (R07460, EC 2.8.1.7). Catalysed by cysteine desulfurase: Tmz1t_2205, Tmz1t_2206.
* Reduced FMN => Dimethylbenzimidazole. Reduced FMN + Oxygen <=> Dimethylbenzimidazole + D-Erythrose 4-phosphate + H2O (R09083, EC 1.13.11.79). Catalysed by 5,6-dimethylbenzimidazole synthase: Tmz1t_1140.
* Biopterin => 7,8-Dihydrobiopterin. 7,8-Dihydrobiopterin + NADP+ <=> Biopterin + NADPH + H+ (R12644, EC 1.5.1.33). Catalysed by pteridine reductase: Tmz1t_0696.
* 7,8-Dihydrobiopterin => Tetrahydrobiopterin. Tetrahydrobiopterin + NADP+ <=> 7,8-Dihydrobiopterin + NADPH + H+ (R11765, EC 1.5.1.3, 1.5.1.33). Catalysed by dihydrofolate reductase: Tmz1t_1591; pteridine reductase: Tmz1t_0696.
* THF-polyglutamate <=> THF-polyglutamate. ATP + THF-polyglutamate(n) + L-Glutamate <=> ADP + Orthophosphate + THF-polyglutamate(n+1) (R04241, EC 6.3.2.17). Catalysed by dihydrofolate synthase / folylpolyglutamate synthase: Tmz1t_3059.

Other genes on the map
* Tmz1t_0715: Sterol-binding domain protein [K24843]

The pathway described above: Biosynthesis of cofactors - Thauera aminoaromatica
KEGG pathway tmz01240

Modules complete in this genome
* Adenine ribonucleotide biosynthesis, IMP => ADP,ATP (M00049)
* Pyrimidine ribonucleotide biosynthesis, UMP => UDP/UTP,CDP/CTP (M00052)
* NAD biosynthesis, aspartate => quinolinate => NAD (M00115)
* Ubiquinone biosynthesis, prokaryotes, chorismate (+ polyprenyl-PP) => ubiquinol (M00117)
* Glutathione biosynthesis, glutamate => glutathione (M00118)
* Coenzyme A biosynthesis, pantothenate => CoA (M00120)
* Heme biosynthesis, plants and bacteria, glutamate => heme (M00121)
* Cobalamin biosynthesis, cobyrinate a,c-diamide => cobalamin (M00122)
* Lipoic acid biosynthesis, plants and bacteria, octanoyl-ACP => dihydrolipoyl-E2/H (M00881)
* Molybdenum cofactor biosynthesis, GTP => molybdenum cofactor (M00880)
* Ubiquinone biosynthesis, O2-independent, prokaryotes, chorismate (+ polyprenyl-PP) => ubiquinol (M00989)
